AGORA2 Enterobacter nov ERR2221289: Citric acid cycle
Organism: Enterobacter nov ERR2221289
22 reactions and 39 genes.

1. aconitase (half-reaction A, Citrate hydro-lyase), EC 4.2.1.3
   Citrate <=> cis-Aconitate + H2O  (cytosol)
   Genes: (ERR2221289.contigs.RAST.CDS.1138 or ERR2221289.contigs.RAST.CDS.3864) or (ERR2221289.contigs.RAST.CDS.3542 and unknown gene)

2. aconitase (half-reaction B, Isocitrate hydro-lyase), EC 4.2.1.3
   cis-Aconitate + H2O <=> Isocitrate  (cytosol)
   Genes: (ERR2221289.contigs.RAST.CDS.1138 or ERR2221289.contigs.RAST.CDS.3864) or (unknown gene and ERR2221289.contigs.RAST.CDS.3542)

3. Isocitrate lyase, EC 4.1.3.1
   Isocitrate => glyoxylate + Succinate  (cytosol)
   Genes: ERR2221289.contigs.RAST.CDS.4809

4. succinate dehydrogenase, EC 1.3.5.2
   FAD + Succinate <=> FADH2 + Fumarate  (cytosol)
   Genes: ERR2221289.contigs.RAST.CDS.2869 or ERR2221289.contigs.RAST.CDS.2870 or (unknown gene and (ERR2221289.contigs.RAST.CDS.4964 or ERR2221289.contigs.RAST.CDS.663 or ERR2221289.contigs.RAST.CDS.2871) and (ERR2221289.contigs.RAST.CDS.2872 or ERR2221289.contigs.RAST.CDS.4963)) or ERR2221289.contigs.RAST.CDS.4961 or ERR2221289.contigs.RAST.CDS.4647 or ERR2221289.contigs.RAST.CDS.4962

5. fumarate reductase, EC 1.3.99.1
   Fumarate + Menaquinol 8 => Menaquinone 8 + Succinate  (cytosol)
   Genes: (ERR2221289.contigs.RAST.CDS.2871 or ERR2221289.contigs.RAST.CDS.4964 or ERR2221289.contigs.RAST.CDS.663) or (ERR2221289.contigs.RAST.CDS.4962 and ERR2221289.contigs.RAST.CDS.2870 and ERR2221289.contigs.RAST.CDS.4961 and unknown gene and ERR2221289.contigs.RAST.CDS.2869 and ERR2221289.contigs.RAST.CDS.4647) or ((ERR2221289.contigs.RAST.CDS.2872 or ERR2221289.contigs.RAST.CDS.4963) and (ERR2221289.contigs.RAST.CDS.2871 or ERR2221289.contigs.RAST.CDS.4964 or ERR2221289.contigs.RAST.CDS.663))

6. Malate dehydrogenase (menaquinone 8 as acceptor), EC 1.1.5.4
   L-malate + Menaquinone 8 => Menaquinol 8 + Oxaloacetate  (cytosol)
   Genes: ERR2221289.contigs.RAST.CDS.4654 or ERR2221289.contigs.RAST.CDS.4182

7. Malate Dehydrogenase, EC 1.1.1.299, 1.1.1.37
   L-malate + NAD+ <=> H+ + NADH + Oxaloacetate  (cytosol)
   Genes: ERR2221289.contigs.RAST.CDS.2259 or ERR2221289.contigs.RAST.CDS.3621 or ERR2221289.contigs.RAST.CDS.1949

8. Oxaloacetate synthase, reversible, EC 2.3.3.1, 2.3.3.3, 4.1.3.7
   Citrate + CoA + H+ <=> Acetyl-CoA + H2O + Oxaloacetate  (cytosol)
   Genes: ERR2221289.contigs.RAST.CDS.647 or ERR2221289.contigs.RAST.CDS.2868

9. phosphoenolpyruvate carboxykinase, EC 4.1.1.49
   ATP + Oxaloacetate => ADP + CO2 + Phosphoenolpyruvate  (cytosol)
   Genes: ERR2221289.contigs.RAST.CDS.2272 or ERR2221289.contigs.RAST.CDS.2534

10. succinate dehydrogenase (irreversible), EC 1.3.5.2
   Ubiquinone-8 + Succinate => Fumarate + Ubiquinol-8  (cytosol)
   Genes: (ERR2221289.contigs.RAST.CDS.4964 or ERR2221289.contigs.RAST.CDS.663 or ERR2221289.contigs.RAST.CDS.2871) or (ERR2221289.contigs.RAST.CDS.2870 and ERR2221289.contigs.RAST.CDS.4962 and ERR2221289.contigs.RAST.CDS.4961 and ERR2221289.contigs.RAST.CDS.2869 and unknown gene and ERR2221289.contigs.RAST.CDS.4647) or ((ERR2221289.contigs.RAST.CDS.2872 or ERR2221289.contigs.RAST.CDS.4963) and (ERR2221289.contigs.RAST.CDS.663 or ERR2221289.contigs.RAST.CDS.4964 or ERR2221289.contigs.RAST.CDS.2871))

11. fumarate reductase, EC 1.3.99.1
   2-Demethylmenaquinol 8 + Fumarate => 2-Demethylmenaquinone 8 + Succinate  (cytosol)
   Genes: (ERR2221289.contigs.RAST.CDS.2871 or ERR2221289.contigs.RAST.CDS.663 or ERR2221289.contigs.RAST.CDS.4964) or (ERR2221289.contigs.RAST.CDS.4647 and unknown gene and ERR2221289.contigs.RAST.CDS.2869 and ERR2221289.contigs.RAST.CDS.4962 and ERR2221289.contigs.RAST.CDS.2870 and ERR2221289.contigs.RAST.CDS.4961) or ((ERR2221289.contigs.RAST.CDS.2871 or ERR2221289.contigs.RAST.CDS.663 or ERR2221289.contigs.RAST.CDS.4964) and (ERR2221289.contigs.RAST.CDS.2872 or ERR2221289.contigs.RAST.CDS.4963))

12. succinyl-CoA synthetase (ADP-forming), EC 6.2.1.5
   ATP + CoA + Succinate <=> ADP + phosphate + Succinyl-CoA  (cytosol)
   Genes: ERR2221289.contigs.RAST.CDS.2875 and ERR2221289.contigs.RAST.CDS.2876

13. succinyl-CoA:enzyme N6-(dihydrolipoyl)lysine S-succinyltransferase, irreversible
   dihydrolipoamide + Succinyl-CoA => S-Succinyldihydrolipoamide + CoA  (cytosol)
   Genes: ERR2221289.contigs.RAST.CDS.2874

14. 3-Carboxy-1-hydroxypropyl-ThPP:lipoamide, EC 1.2.4.2
   3-Carboxy-1-hydroxypropyl-ThPP + lipoamide <=> S-Succinyldihydrolipoamide + Thiamine diphosphate  (cytosol)
   Genes: ERR2221289.contigs.RAST.CDS.2873

15. 2-oxoglutarate dehydrogenase, EC 1.2.4.2
   2-Oxoglutarate + H+ + Thiamine diphosphate => 3-Carboxy-1-hydroxypropyl-ThPP + CO2  (cytosol)
   Genes: ERR2221289.contigs.RAST.CDS.2873

16. fumarate reductase, EC 1.3.99.1
   Fumarate + Ubiquinol-8 => Ubiquinone-8 + Succinate  (cytosol)

17. Fumarase, EC 4.2.1.2
   Fumarate + H2O <=> L-malate  (cytosol)
   Genes: (ERR2221289.contigs.RAST.CDS.2882 or ERR2221289.contigs.RAST.CDS.4608) or ERR2221289.contigs.RAST.CDS.4644 or ERR2221289.contigs.RAST.CDS.4609

18. (S)-Malate:FAD oxidoreductase, irreversible
   FAD + L-malate => FADH2 + Oxaloacetate  (cytosol)
   Genes: ERR2221289.contigs.RAST.CDS.4182 or ERR2221289.contigs.RAST.CDS.4654

19. Malate dehydrogenase (ubiquinone 8 as acceptor), EC 1.1.5.4
   L-malate + Ubiquinone-8 => Oxaloacetate + Ubiquinol-8  (cytosol)
   Genes: ERR2221289.contigs.RAST.CDS.4182 or ERR2221289.contigs.RAST.CDS.4654

20. malic enzyme (NAD), EC 1.1.1.38
   L-malate + NAD+ => CO2 + NADH + Pyruvate  (cytosol)
   Genes: ERR2221289.contigs.RAST.CDS.2379 or ERR2221289.contigs.RAST.CDS.5827

21. Citrate Lyase, EC 4.1.3.6
   Citrate => Acetate + Oxaloacetate  (cytosol)
   Genes: (ERR2221289.contigs.RAST.CDS.1133 or ERR2221289.contigs.RAST.CDS.3956) or (ERR2221289.contigs.RAST.CDS.1134 or ERR2221289.contigs.RAST.CDS.3955) or (ERR2221289.contigs.RAST.CDS.3957 or ERR2221289.contigs.RAST.CDS.1132)

22. succinate dehyrdogenase, EC 1.3.99.1
   FADH2 + Ubiquinone-8 <=> FAD + Ubiquinol-8  (cytosol)
   Genes: ((ERR2221289.contigs.RAST.CDS.2872 or ERR2221289.contigs.RAST.CDS.4963) and (ERR2221289.contigs.RAST.CDS.663 or ERR2221289.contigs.RAST.CDS.4964 or ERR2221289.contigs.RAST.CDS.2871)) or ERR2221289.contigs.RAST.CDS.2869 or ERR2221289.contigs.RAST.CDS.2870

Genes: ERR2221289.contigs.RAST.CDS.2873, ERR2221289.contigs.RAST.CDS.1138, ERR2221289.contigs.RAST.CDS.3864, ERR2221289.contigs.RAST.CDS.3542, ERR2221289.contigs.RAST.CDS.1133, ERR2221289.contigs.RAST.CDS.3956, ERR2221289.contigs.RAST.CDS.1134, ERR2221289.contigs.RAST.CDS.3955, ERR2221289.contigs.RAST.CDS.3957, ERR2221289.contigs.RAST.CDS.1132, ERR2221289.contigs.RAST.CDS.2871, ERR2221289.contigs.RAST.CDS.4964, ERR2221289.contigs.RAST.CDS.663, ERR2221289.contigs.RAST.CDS.4962, ERR2221289.contigs.RAST.CDS.2870, ERR2221289.contigs.RAST.CDS.4961, ERR2221289.contigs.RAST.CDS.2869, ERR2221289.contigs.RAST.CDS.4647, ERR2221289.contigs.RAST.CDS.2872, ERR2221289.contigs.RAST.CDS.4963, ERR2221289.contigs.RAST.CDS.2882, ERR2221289.contigs.RAST.CDS.4608, ERR2221289.contigs.RAST.CDS.4644, ERR2221289.contigs.RAST.CDS.4609, ERR2221289.contigs.RAST.CDS.4809, ERR2221289.contigs.RAST.CDS.4182, ERR2221289.contigs.RAST.CDS.4654, ERR2221289.contigs.RAST.CDS.2259, ERR2221289.contigs.RAST.CDS.3621, ERR2221289.contigs.RAST.CDS.1949, ERR2221289.contigs.RAST.CDS.2379, ERR2221289.contigs.RAST.CDS.5827, ERR2221289.contigs.RAST.CDS.647, ERR2221289.contigs.RAST.CDS.2868, ERR2221289.contigs.RAST.CDS.2272, ERR2221289.contigs.RAST.CDS.2534, ERR2221289.contigs.RAST.CDS.2875, ERR2221289.contigs.RAST.CDS.2876, ERR2221289.contigs.RAST.CDS.2874